Pyrimidine metabolism in Homo sapiens
Subsystem of BtaSBML2964 (kaist-sbml/BtaSBML2964), a genome-scale metabolic model of Homo sapiens. It holds 78 reactions and 76 genes.

1. ATP:CDP phosphotransferase (MAR04030), EC 2.7.4.6
   ADP + CTP <-> ATP + CDP  (mitochondria)
   Genes: NME4 or NME6 or NME5 or NME2 or NME7 or NME3 or NME1
   Evidence: PMID 132087

2. ATP:dCDP phosphotransferase (MAR04670), EC 2.7.4.6
   ADP + dCTP <-> ATP + dCDP  (cytosol)
   Genes: NME4 or NME6 or NME5 or NME2 or NME7 or NME3 or NME1
   Evidence: PMID 11768308, 2546816, 2832402

3. ATP:dCMP phosphotransferase (MAR04512), EC 2.7.4.14
   ADP + dCDP <-> ATP + dCMP  (cytosol)
   Genes: CMPK1
   Evidence: PMID 10462544, 11912132

4. 2'-deoxycytidine 5'-monophosphate phosphohydrolase (MAR04510), EC 3.1.3.5
   dCMP + H2O -> deoxycytidine + Pi  (cytosol)
   Genes: ACP3 or NT5C1A or NT5C2 or ZNF12 or NT5M or HDDC2 or NT5E or NT5C1B or NT5C3B or NT5C or NT5C3A [LOC534181]
   Evidence: PMID 11690631, 17405878, 6284244, 7999131

5. ATP:deoxycitidine 5'-phosphotransferase (MAR04513), EC 2.7.1.74
   ATP + deoxycytidine -> ADP + dCMP + H+  (cytosol)
   Genes: DCK
   Evidence: PMID 12036920, 1657002, 213049, 8399394, 9342341, 9593124

6. deoxycytidine aminohydrolase (MAR04514), EC 3.5.4.14
   deoxycytidine + H2O -> deoxyuridine + NH3  (cytosol)
   Genes: CDA or AICDA

7. MAR06623, EC 2.7.1.21
   deoxyuridine + dGTP -> dGDP + dUMP + H+  (cytosol)
   Genes: TK1
   Evidence: PMID 11812127

8. 2'-deoxyuridine 5'-monophosphate phosphohydrolase (MAR04642), EC 3.1.3.-
   dUMP + H2O -> deoxyuridine + Pi  (cytosol)
   Genes: HDDC2 or NT5C or NT5M

9. 5,10-Methylenetetrahydrofolate:dUMP C-methyltransferase (MAR04644), EC 2.1.1.45
   5,10-methylene-THF + dUMP <-> dihydrofolate + dTMP  (cytosol)
   Genes: TYMS
   Evidence: PMID 15375535, 15992031, 34155, 3567221, 8621617

10. thymidylate 5'-phosphohydrolase (MAR04056), EC 3.1.3.5, 3.1.3.35
   dTMP + H2O -> Pi + thymidine  (cytosol)
   Genes: ACP3 or NT5C1A or NT5C2 or ZNF12 or NT5M or HDDC2 or NT5E or NT5C1B or NT5C3B or NT5C or NT5C3A [LOC534181]
   Evidence: PMID 14235544, 15262124, 15990964

11. thymidine:phosphate deoxy-alpha-D-ribosyltransferase (MAR04485), EC 2.4.2.1, 2.4.2.4
   2-deoxy-D-ribose-1-phosphate + thymine <-> Pi + thymidine  (cytosol)
   Genes: PNP
   Evidence: PMID 15262124, 15990964

12. ATP:dTMP phosphotransferase (MAR04637), EC 2.7.4.12, 2.7.4.9
   ADP + dTDP <-> ATP + dTMP  (cytosol)
   Genes: DTYMK
   Evidence: PMID 8845311

13. ATP:dUDP phosphotransferase (MAR04675), EC 2.7.4.6
   ATP + dUDP -> ADP + dUTP  (mitochondria)
   Genes: NME4 or NME6 or NME5 or NME2 or NME7 or NME3 or NME1
   Evidence: PMID 132087

14. dUTP nucleotidohydrolase (MAR04643), EC 3.6.1.23, 3.6.1.19
   dUTP + H2O -> dUMP + H+ + PPi  (mitochondria)
   Genes: ITPA or DUT
   Evidence: PMID 8631816

15. 2'-deoxyuridine 5'-triphosphate:oxydized-thioredoxin 2'-oxidoreductase (MAR06621), EC 1.17.4.1
   dUTP + H2O + oxidized thioredoxin <-> thioredoxin + UTP  (mitochondria)
   Genes: (RRM1 and (RRM2B or RRM2)) or TXN2 or TXN
   Evidence: PMID 6997299, 8483833

16. Ribonucleoside-Diphosphate Reductase (MAR02490), EC 1.17.4.1
   thioredoxin + UTP <-> dUTP + H2O + oxidized thioredoxin  (mitochondria)
   Evidence: PMID 6997299, 8483833

17. MAR06615, EC 2.7.4.6
   dADP + dTTP <-> dATP + dTDP  (mitochondria)
   Genes: NME4 or NME6 or NME5 or NME2 or NME7 or NME3 or NME1
   Evidence: PMID 3026468

18. MAR06612, EC 2.7.4.9
   dADP + dTDP <-> dATP + dTMP  (mitochondria)
   Genes: DTYMK
   Evidence: PMID 8024690

19. thymidylate 5'-phosphohydrolase (MAR04484), EC 3.1.3.5, 3.1.3.35
   dTMP + H2O -> Pi + thymidine  (mitochondria)
   Genes: ACP3 or NT5C1A or NT5C2 or ZNF12 or NT5M or HDDC2 or NT5E or NT5C1B or NT5C3B or NT5C or NT5C3A [LOC534181]
   Evidence: PMID 14235544, 15262124, 15990964

20. DTMP Kinase in Mitochondria (MAR08274)
   ATP + dTMP -> ADP + dTDP  (mitochondria)
   Genes: DTYMK
   Evidence: PMID 17403938

21. MAR06616, EC 2.7.4.6
   dADP + dTTP <-> dATP + dTDP  (nucleus)
   Genes: NME4 or NME6 or NME5 or NME2 or NME7 or NME3 or NME1
   Evidence: PMID 3026468

22. MAR06613, EC 2.7.4.9
   dADP + dTDP <-> dATP + dTMP  (nucleus)
   Genes: DTYMK
   Evidence: PMID 8024690

23. (R)-3-Amino-2-methylpropanoate:pyruvate aminotransferase (MAR03793), EC 2.6.1.40
   2-methyl-3-oxopropanoate + alanine <-> D-3-amino-isobutanoate + pyruvate  (mitochondria)
   Genes: AGXT2
   Evidence: PMID 5773299

24. NADPH:oxidized-thioredoxin oxidoreductase (MAR03931), EC 1.8.1.9
   H+ + NADPH + oxidized thioredoxin -> NADP+ + thioredoxin  (cytosol)
   Genes: TXNRD2 or TXNRD1 or TXNRD3
   Evidence: PMID 10462449, 11060283, 15110392

25. ATP:UMP phosphotransferase (MAR04008), EC 2.7.4.14, 2.7.4.4
   ADP + UDP <-> ATP + UMP  (cytosol)
   Genes: CMPK1
   Evidence: PMID 10462544, 11912132, 132087, 7581800, 8867780

26. uridine 5'-monophosphate phosphohydrolase (MAR03970), EC 3.1.3.5
   H2O + UMP -> Pi + uridine  (cytosol)
   Genes: NT5C1A or NT5C2 or NT5C3B or NT5M or NT5E or NT5C1B or NT5C or NT5C3A [LOC534181]

27. MAR03969, EC 2.7.1.48
   ITP + uridine -> H+ + IDP + UMP  (cytosol)
   Genes: UCK2 or UCK1

28. uridine:phosphate alpha-D-ribosyltransferase (MAR04579), EC 2.4.2.3
   Pi + uridine <-> ribose-1-phosphate + uracil  (cytosol)
   Genes: UPP2 or UPP1
   Evidence: PMID 8339277

29. UMP:diphosphate phospho-alpha-D-ribosyltransferase (MAR04343), EC 2.4.2.9
   PRPP + uracil -> PPi + UMP  (cytosol)
   Genes: UPRT

30. 5,6-Dihydrouracil:NADP+ oxidoreductase (MAR04345), EC 1.3.1.2
   5,6-Dihydrouracil + NADP+ <-> H+ + NADPH + uracil  (cytosol)
   Genes: DPYD
   Evidence: PMID 15450176, 8429016

31. uracil hydro-lyase (adding D-ribose 5-phosphate (MAR07744), EC 4.2.1.70
   H2O + pseudouridine-5-phosphate <-> ribose-5-phosphate + uracil  (cytosol)
   Genes: RPUSD4

32. ATP:uridine 5'-phosphotransferase (MAR05299), EC 2.7.1.48
   ATP + uridine -> ADP + H+ + UMP  (cytosol)
   Genes: UCK2 or UCK1 or UCKL1
   Evidence: PMID 11306702, 9923963

33. MAR05352, EC 2.7.1.48
   dUTP + uridine -> dUDP + H+ + UMP  (cytosol)
   Genes: UCK2 or UCK1 or UCKL1
   Evidence: PMID 11306702, 11494055, 64250, 9923963

34. ATP:dUDP phosphotransferase (MAR04673), EC 2.7.4.6
   ADP + dUTP <-> ATP + dUDP  (cytosol)
   Genes: NME4 or NME6 or NME5 or NME2 or NME7 or NME3 or NME1
   Evidence: PMID 132087

35. HCO3-:L-glutamine amido-ligase (ADP-forming, carbamate-phosphorylating) (MAR04034), EC 6.3.5.5
   2 ATP + glutamine + H2O + HCO3- -> 2 ADP + carbamoyl-phosphate + glutamate + 2 H+ + Pi  (cytosol)
   Genes: CAD
   Evidence: PMID 2472341, 29209, 8089153

36. carbamoyl-phosphate:L-aspartate carbamoyltransferase (MAR04050), EC 2.1.3.2
   H+ + N-carbamoyl-L-aspartate + Pi <-> aspartate + carbamoyl-phosphate  (cytosol)
   Genes: CAD
   Evidence: PMID 13319326, 29209

37. orotidine-5'-phosphate carboxy-lyase (UMP-forming) (MAR04036), EC 4.1.1.23
   H+ + orotidine-5-phosphate -> CO2 + UMP  (cytosol)
   Genes: UMPS
   Evidence: PMID 856170, 8631878, 9042911

38. UDP phosphohydrolase (MAR04059), EC 3.6.1.5, 3.6.1.6
   H2O + UDP -> H+ + Pi + UMP  (endoplasmic reticulum)
   Genes: ENTPD3 or ENTPD1 or CANT1 or ENTPD4 or ENTPD7 or ENTPD8 or ENTPD5 or ENTPD6 or ENTPD2
   Evidence: PMID 10858452

39. UDP phosphohydrolase (MAR04060), EC 3.6.1.5, 3.6.1.6
   H2O + UDP -> H+ + Pi + UMP  (extracellular)
   Genes: ENTPD3 or ENTPD1 or CANT1 or ENTPD4 or ENTPD7 or ENTPD8 or ENTPD5 or ENTPD6 or ENTPD2
   Evidence: PMID 10858452

40. UDP-glucose glucophosphohydrolase (MAR04127), EC 3.6.1.8, 3.6.1.9, 3.6.1.45
   H2O + UDP-glucose -> glucose-1-phosphate + 2 H+ + UMP  (cytosol)
   Genes: ENPP3 or ENPP1 or NUDT14
   Evidence: PMID 11579996, 11946484, 12429023, 12846830, 1315502, 2822037, 2848456, 3001038, 4403504, 7532398, 7860751, 8001561

41. cytidine-5'-monophosphate phosphohydrolase (MAR04177), EC 3.1.3.5
   CMP + H2O -> cytidine + Pi  (cytosol)
   Genes: ACP3 or NT5C1A or NT5C2 or ZNF12 or NT5M or NT5C3A or NT5E or NT5C1B or NT5C3B or NT5C or NT5C3A [LOC534181]
   Evidence: PMID 7479738

42. GTP:cytidine 5'-phosphotransferase (MAR04182), EC 2.7.1.-
   cytidine + GTP -> CMP + GDP + H+  (cytosol)
   Genes: NOL9 or FN3KRP or FGGY or FAM20B or FN3K

43. Cytidine aminohydrolase (MAR04580), EC 3.5.4.5
   cytidine + H2O -> NH3 + uridine  (cytosol)
   Genes: CDA or APOBEC4 or AICDA
   Evidence: PMID 17066440, 17560270, 17640070, 17672864, 18306229

44. MAR04676, EC 2.7.1.48
   cytidine + dUTP -> CMP + dUDP + H+  (cytosol)
   Genes: UCK2 or UCK1 or UCKL1
   Evidence: PMID 11306702, 9923963

45. cytidine-5'-monophosphate phosphohydrolase (MAR04179), EC 3.1.3.5
   CMP + H2O -> cytidine + Pi  (extracellular)
   Genes: ACP3 or NT5C1A or NT5C2 or ZNF12 or NT5M or NT5C3A or NT5E or NT5C1B or NT5C3B or NT5C or NT5C3A [LOC534181]
   Evidence: PMID 7479738

46. CTP phosphohydrolase (MAR04192), EC 3.6.1.5
   CTP + H2O -> CDP + H+ + Pi  (extracellular)
   Genes: ENTPD1 or ENTPD3 or ENTPD8
   Evidence: PMID 15652174, 16752921, 17095758

47. CDP phosphohydrolase (MAR04183), EC 3.6.1.5
   CDP + H2O -> CMP + H+ + Pi  (extracellular)
   Genes: ENTPD1 or ENTPD3 or ENTPD8
   Evidence: PMID 15652174, 16752921, 17095758

48. UTP:pyruvate 2-O-phosphotransferase (MAR04210), EC 2.7.1.40
   H+ + PEP + UDP -> pyruvate + UTP  (cytosol)
   Genes: PKLR or PKM
   Evidence: PMID 1009117, 7154942

49. MAR06627, EC 2.7.1.40
   dTDP + H+ + PEP <-> dTTP + pyruvate  (cytosol)
   Genes: PKLR or PKM
   Evidence: PMID 8967971, 10585400

50. MAR06614, EC 2.7.4.6
   dADP + dTTP <-> dATP + dTDP  (cytosol)
   Genes: NME4 or NME6 or NME5 or NME2 or NME7 or NME3 or NME1
   Evidence: PMID 3026468

51. ATP:dTDP phosphotransferase (MAR04635), EC 2.7.4.6
   ADP + dTTP <-> ATP + dTDP  (cytosol)
   Genes: NME4 or NME6 or NME5 or NME2 or NME7 or NME3 or NME1
   Evidence: PMID 132087

52. ATP:UDP phosphotransferase (MAR04006), EC 2.7.4.6
   ADP + UTP <-> ATP + UDP  (cytosol)
   Genes: NME4 or NME6 or NME5 or NME2 or NME7 or NME3 or NME1
   Evidence: PMID 132087

53. UTP:ammonia ligase (ADP-forming) (MAR04032), EC 6.3.4.2
   ATP + NH3 + UTP -> ADP + CTP + H+ + Pi  (cytosol)
   Genes: CTPS2 or CTPS1
   Evidence: PMID 10064135, 7695960, 8365402, 932036

54. ATP:CDP phosphotransferase (MAR04028), EC 2.7.4.6
   ADP + CTP <-> ATP + CDP  (cytosol)
   Genes: NME4 or NME6 or NME5 or NME2 or NME7 or NME3 or NME1
   Evidence: PMID 132087

55. UTP:L-glutamine amido-ligase (ADP-forming) (MAR04194), EC 6.3.4.2
   ATP + glutamine + H2O + UTP -> ADP + CTP + glutamate + 2 H+ + Pi  (cytosol)
   Genes: CTPS2 or CTPS1
   Evidence: PMID 16820675, 932036

56. uridine triphosphate pyrophosphohydrolase (MAR04211), EC 3.6.1.19
   H2O + UTP -> H+ + PPi + UMP  (extracellular)
   Genes: ASMTL or ITPA
   Evidence: PMID 15652174, 16752921, 17095758

57. 5,6-Dihydrouracil amidohydrolase (MAR04346), EC 3.5.2.2
   5,6-Dihydrouracil + H2O -> 3-ureidopropionate + H+  (cytosol)
   Genes: (DPYSL2 and DPYSL3) or DPYS
   Evidence: PMID 2827580

58. 5,6-dihydrothymine:NAD+ oxidoreductase (MAR04470), EC 1.3.1.2
   H+ + NADH + thymine -> dihydrothymine + NAD+  (cytosol)
   Genes: DPYD
   Evidence: PMID 1260500, 8615641

59. (R)-5,6-dihydrothymine amidohydrolase (MAR04736), EC 3.5.2.2
   dihydrothymine + H2O -> 3-ureidoisobutyrate + H+  (cytosol)
   Genes: DPYS
   Evidence: PMID 17065093

60. (R)-3-ureidoisobutyrate amidohydrolase (MAR04819), EC 3.5.1.6
   3-ureidoisobutyrate + H+ + H2O -> CO2 + D-3-amino-isobutanoate + NH3  (cytosol)
   Genes: UPB1
   Evidence: PMID 10542323, 3678231

61. Beta-Ureidopropionase (D-3-Amino-Isobutanoate Forming) (MAR00096), EC 3.5.1.6
   3-ureidoisobutyrate + 2 H+ + H2O -> CO2 + D-3-amino-isobutanoate + NH4+  (cytosol)
   Genes: UPB1
   Evidence: PMID 11508704, 5773299

62. 5,6-dihydrothymine:NAD+ oxidoreductase (MAR04471), EC 1.3.1.2
   H+ + NADH + thymine -> dihydrothymine + NAD+  (mitochondria)
   Genes: DPYD
   Evidence: PMID 1260500, 8615641

63. 5,6-Dihydrothymine:NADP+ oxidoreductase (MAR04472), EC 1.3.1.2
   H+ + NADPH + thymine -> dihydrothymine + NADP+  (cytosol)
   Genes: DPYD
   Evidence: PMID 15450176

64. Orotidine-5'-phosphate:diphosphate phospho-alpha-D-ribosyl-transferase (MAR04577), EC 2.4.2.10
   orotidine-5-phosphate + PPi <-> orotate + PRPP  (cytosol)
   Genes: UMPS
   Evidence: PMID 6338005

65. (S)-dihydroorotate:NAD+ oxidoreductase (MAR04575), EC 1.3.5.2, 1.3.1.14
   (S)-dihydroorotate [cytosol] + ubiquinone [mitochondria] <-> orotate [cytosol] + ubiquinol [mitochondria]
   Genes: DHODH
   Evidence: PMID 184741, 199900, 216313, 2540819, 3733756, 6186531, 7196415, 8925840, 9179295

66. (S)-dihydroorotate amidohydrolase (MAR04608), EC 3.5.2.3
   (S)-dihydroorotate + H2O <-> H+ + N-carbamoyl-L-aspartate  (cytosol)
   Genes: CAD
   Evidence: PMID 2903106, 4831620

67. dCTP aminohydrolase (MAR04672), EC 3.5.4.13
   dCTP + H2O -> dUTP + NH3  (cytosol)

68. DUTP Diphosphatase (MAR11398)
   dUTP + H2O -> dUMP + H+ + PPi  (cytosol)

69. 2'-deoxyadenosine 5'-diphosphate:oxidized-thioredoxin 2'-oxidoreductase (MAR05415), EC 1.17.4.1
   dADP + H2O + mitooxidized thioredoxin -> ADP + mitothioredoxin  (mitochondria)
   Genes: (RRM1 and (RRM2B or RRM2)) or TXN2 or TXN
   Evidence: PMID 5553404, 5671058

70. NADPH:oxidized-thioredoxin oxidoreductase (MAR05417), EC 1.8.1.9
   H+ + mitooxidized thioredoxin + NADPH -> mitothioredoxin + NADP+  (mitochondria)
   Genes: TXNRD2 or TXNRD1 or TXNRD3
   Evidence: PMID 5553404, 5671058

71. 2'-deoxyuridine 5'-triphosphate:oxydized-thioredoxin 2'-oxidoreductase (MAR06622), EC 1.17.4.1
   thioredoxin + UTP -> dUTP + H2O + oxidized thioredoxin  (nucleus)
   Genes: (RRM1 and (RRM2B or RRM2)) or TXN2 or TXN
   Evidence: PMID 6997299, 8483833

72. MAR06624, EC 2.7.1.21
   deoxyuridine + dGTP -> dGDP + dUMP + H+  (mitochondria)
   Genes: TK2
   Evidence: PMID 11812127

73. 2'-deoxyguanosine 5'-diphosphate:oxidized-thioredoxin 2'-oxidoreductase (MAR05416), EC 1.17.4.1
   dGDP + H2O + mitooxidized thioredoxin -> GDP + mitothioredoxin  (mitochondria)
   Genes: (RRM1 and (RRM2B or RRM2)) or TXN2 or TXN
   Evidence: PMID 5553404, 5671058

74. MAR08072
   2-deoxy-D-ribose-1-phosphate + H2O -> deoxyribose + Pi  (cytosol)

75. Cytosine aminohydrolase (MAR08637)
   cytosine + H2O -> NH3 + uracil  (cytosol)

76. 2-Deoxyguanosine 5-Triphosphate Pyrophosphohydrolase (MAR02120), EC 3.6.1.19
   H2O + dGTP <-> H+ + PPi + dGMP  (extracellular)
   Genes: ITPA
   Evidence: PMID 15652174, 16752921, 17095758

77. DTTP Nucleotidohydrolase (MAR02125), EC 3.6.1.39
   H2O + dTTP <-> H+ + Pi + dTDP  (extracellular)
   Genes: ENTPD1 or ENTPD3 or ENTPD8
   Evidence: PMID 1320895, 6097526, 6297538

78. DTDP Diphosphohydrolase (MAR02124), EC 3.6.1.5
   H2O + dTDP <-> H+ + Pi + dTMP  (extracellular)
   Genes: ENTPD1 or ENTPD3 or ENTPD8
   Evidence: PMID 15652174, 16752921, 17095758